One subsystem of output_orthofinder_from_UTI89 (PaulineGHG/aucomana), a genome-scale metabolic model of an organism or community that the file does not name: 4 reactions and 4 genes.

- H+ + ATP + α-D-glucopyranose 1-phosphate => ADP-α-D-glucose + diphosphate in the cytosol. hypothetical protein, encoded by SF3453.
- ADP-α-D-glucose + a (1→4)-α-D-glucan <=> ADP + a (1→4)-α-D-glucan in the cytosol. glycogen synthase, encoded by SF3452.
- a (1→4)-α-D-glucan => a glycogen in the cytosol. 1,4-alpha-glucan branching enzyme, encoded by SF3455.
- α-D-glucopyranose 1-phosphate <=> D-glucopyranose 6-phosphate in the cytosol. phosphoglucomutase, encoded by SF0605.

Genes: SF3453, SF3455, SF3452, SF0605

Subsystem: glycogen biosynthesis I (from ADP-D-Glucose)